Cofactor and Prosthetic Group Metabolism in an organism or community that the file does not name
Subsystem of W291_S157.asm1 (Gibbons-Lab/2023_cdiff_venturelli), a genome-scale metabolic model of an organism or community that the file does not name. It holds 6 reactions and 5 genes.
The model file names no subsystems; reactions are grouped by the subsystem or pathway that their identifiers have in BiGG, VMH, KEGG or MetaCyc, so a group may be only a fragment of its pathway.

- ATP + H+ + Lipoate -> Lipoyl-AMP + Diphosphate in the cytosol. Lipoate-ATP adenylate transferase, encoded by W291_S157_k141_108_89.
- Fe2+ + Staphyloferrin A <-> Iron bound extracellular staphyloferrin A in the extracellular space. Staphyloferrin A Mediated Iron Acquisition, encoded by W291_S157_k141_142_188.
- Fe2+ + Staphyloferrin B <-> Iron bound extracellular staphyloferrin B in the extracellular space. Staphyloferrin B Mediated Iron Acquisition, encoded by W291_S157_k141_142_188.
- Hydrogen peroxide + Reduced thioredoxin -> 2 H2O + Oxidized thioredoxin in the cytosol. Hydrogen peroxide reductase (thioredoxin) (EC 1.11.1.15, 1.11.1.16), encoded by W291_S157_k141_142_153 or W291_S157_k141_71_236.
- N-Lipoyl gcvh-L protein + NAD+ -> N-Lipoyl ADP-ribose gcvh-L protein + Nicotinamide in the cytosol. GcvH-L complex ADP ribosylation, no gene assigned.
- N-Lipoyl ADP-ribose gcvh-L protein + H2O -> ADPribose + N-Lipoyl gcvh-L protein + H+ in the cytosol. GcvH-L complex reverse ADP ribosylation, encoded by W291_S157_k141_18_10.

Genes: W291_S157_k141_18_10, W291_S157_k141_108_89, W291_S157_k141_142_188, W291_S157_k141_142_153, W291_S157_k141_71_236